Path2Models BMID000000142235: Valine, leucine and isoleucine degradation
Organism: Escherichia coli (strain B / BL21-DE3)
19 reactions and 18 genes.
The model assigns no subsystems; reactions are grouped by the KEGG pathway of their KEGG reaction, so a group may be only a fragment of its pathway. Arrows are two-way because the pipeline did not curate directions.

1. Acetyl-CoA:acetyl-CoA C-acetyltransferase (MNXR341_i), EC 2.3.1.16, 2.3.1.9
   CoA + acetoacetyl-CoA(4-) <=> 2 acetyl-CoA(4-)  (intracellular)
   Genes: B21_02110 or B21_02655

2. acetyl-CoA:propanoyl-CoA 2-C-acetyltransferase (MNXR342_i), EC 2.3.1.16, 2.3.1.9
   CoA + 2-methylacetoacetyl-CoA(4-) <=> acetyl-CoA(4-) + propionyl-CoA(4-)  (intracellular)
   Genes: B21_02227

3. 3-Hydroxyisopentyl-CoA hydro-lyase (MNXR5605_i), EC 4.2.1.17
   H2O + 3-methylbut-2-enoyl-CoA <=> 3-hydroxyisovaleryl-CoA  (intracellular)
   Genes: B21_02226 or B21_03686

4. (2S,3S)-3-Hydroxy-2-methylbutanoyl-CoA hydro-liase (MNXR1873_i), EC 4.2.1.17
   H2O + 2-methylbut-2-enoyl-CoA <=> (2S,3S)-3-hydroxy-2-methylbutanoyl-CoA(4-)  (intracellular)
   Genes: B21_02226 or B21_03686

5. (2S,3S)-3-hydroxy-2-methylbutanoyl-CoA:NAD+ oxidoreductase (MNXR2909_i), EC 1.1.1.178, 1.1.1.35
   H(+) + NADH(2-) + 2-methylacetoacetyl-CoA(4-) <=> (2S,3S)-3-hydroxy-2-methylbutanoyl-CoA(4-) + NAD(+)  (intracellular)
   Genes: B21_02226 or B21_03686

6. enzyme N6-(dihydrolipoyl)lysine:NAD+ oxidoreductase (MNXR60456_i), EC 1.8.1.4
   H(+) + NADH(2-) + Enzyme N6-(lipoyl)lysine <=> dihydrolipoylprotein + NAD(+)  (intracellular)
   Genes: B21_00114 or B21_00674 or B21_00675 or B21_00112 or B21_00113

7. (S)-2-methylbutanoyl-CoA:enzyme N6-(dihydrolipoyl)lysine S-(2-methylbutanoyl)transferase (MNXR59455_i), EC 2.3.1.168
   dihydrolipoylprotein + 2-methylbutanoyl-CoA <=> CoA + [Dihydrolipoyllysine-residue (2-methylpropanoyl)transferase] S-(2-methylbutanoyl)dihydrolipoyllysine  (intracellular)
   Genes: B21_00114

8. R07604 (MNXR60448_i), EC 1.2.4.4
   H(+) + [Dihydrolipoyllysine-residue (2-methylpropanoyl)transferase] S-(2-methylbutanoyl)dihydrolipoyllysine + Thiamine diphosphate <=> 2-Methyl-1-hydroxybutyl-TPP + Enzyme N6-(lipoyl)lysine  (intracellular)
   Genes: B21_00114

9. R07603 (MNXR60447_i), EC 1.2.4.4
   2 H(+) + (S)-3-methyl-2-oxovalerate + Thiamine diphosphate <=> CO(2) + 2-Methyl-1-hydroxybutyl-TPP  (intracellular)
   Genes: B21_00114

10. 3-Hydroxy-2-methylpropanoate:NAD+ oxidoreductase (MNXR2960_i), EC 1.1.1.31, 1.1.1.35
   3-hydroxy-2-isobutyrate + NAD(+) <=> H(+) + NADH(2-) + (S)-methylmalonate semialdehyde  (intracellular)
   Genes: B21_02226 or B21_03686 or MetaCyc_GIYE_3001_MONOMER

11. L-3-amino-isobutanoate:2-oxoglutarate aminotransferase (MNXR30457_i), EC 2.6.1.22
   2-oxoglutarate + (S)-3-aminoisobutyric acid zwitterion <=> L-glutamate + (S)-methylmalonate semialdehyde  (intracellular)
   Genes: B21_02482 or MetaCyc_GIYE_1313_MONOMER

12. L-Valine:2-oxoglutarate aminotransferase (MNXR32586_i), EC 2.6.1.42, 2.6.1.6
   3-methyl-2-oxobutanoate + L-glutamate <=> L-valine zwitterion + 2-oxoglutarate  (intracellular)
   Genes: B21_03597 or B21_02175 or B21_03375 or MetaCyc_GIYE_3675_MONOMER

13. L-Isoleucine:2-oxoglutarate aminotransferase (MNXR31743_i), EC 2.6.1.42, 2.6.1.67
   2-oxoglutarate + L-isoleucine zwitterion <=> (S)-3-methyl-2-oxovalerate + L-glutamate  (intracellular)
   Genes: B21_03597 or MetaCyc_GIYE_3675_MONOMER

14. L-Isoleucine:oxygen oxidoreductase (deaminating) (MNXR5949_i), EC 1.4.3.2
   H2O + L-isoleucine zwitterion + dioxygen <=> NH4(+) + hydrogen peroxide + (S)-3-methyl-2-oxovalerate  (intracellular)
   Genes: B21_03597

15. L-leucine:NAD+ oxidoreductase (deaminating) (MNXR5732_i), EC 1.4.1.9
   H(+) + NADH(2-) + NH4(+) + 4-methyl-2-oxopentanoate <=> L-leucine zwitterion + H2O + NAD(+)  (intracellular)
   Genes: B21_03597

16. L-Leucine:2-oxoglutarate aminotransferase (MNXR31792_i), EC 2.6.1.42, 2.6.1.6, 2.6.1.67
   4-methyl-2-oxopentanoate + L-glutamate <=> L-leucine zwitterion + 2-oxoglutarate  (intracellular)
   Genes: B21_03597 or MetaCyc_GIYE_3675_MONOMER

17. L-Valine:NAD+ oxidoreductase(deaminating) (MNXR14818_i), EC 1.4.1.23, 1.4.1.9
   H(+) + NADH(2-) + NH4(+) + 3-methyl-2-oxobutanoate <=> L-valine zwitterion + H2O + NAD(+)  (intracellular)
   Genes: B21_02175 or B21_03375 or B21_03597

18. (R)-Methylmalonyl-CoA CoA-carbonylmutase (MNXR3604_i), EC 5.4.99.2
   succinyl-CoA(5-) <=> (R)-methylmalonyl-CoA(5-)  (intracellular)
   Genes: B21_02711

19. (S)-3-Hydroxyisobutyryl-CoA hydro-lyase (MNXR32870_i), EC 4.2.1.17
   H2O + methacrylyl-CoA <=> (S)-3-hydroxyisobutyryl-CoA  (intracellular)
   Genes: B21_02226 or B21_03686

Genes: B21_00114, B21_00674, B21_00675, B21_00112, B21_00113, B21_02110, B21_02655, B21_02226, B21_03686, B21_03597, B21_02175, B21_03375, MetaCyc_GIYE_3675_MONOMER, B21_02227, MetaCyc_GIYE_3001_MONOMER, B21_02711, B21_02482, MetaCyc_GIYE_1313_MONOMER